Bradyrhizobium_sp__Leaf396_SEED_model (roschlec/phdproject): Taurine and hypotaurine metabolism
Organism: Bradyrhizobium sp. Leaf396
5 reactions and 6 genes.
The model file names no subsystems; reactions are grouped by the subsystem or pathway that their identifiers have in BiGG, VMH, KEGG or MetaCyc, so a group may be only a fragment of its pathway.

1. 3 Sulfo L alanine carboxy lyase taurine forming, EC 4.1.1.-, 4.1.1.15, 4.1.1.29
   H+ + L-Cysteate <-> CO2 + Taurine  (cytosol_0)
   Genes: fig|1736363.4.peg.4361

2. L-arginine:taurine amidinotransferase, EC 2.1.4.1
   L-Arginine + Taurine <-> Ornithine + Taurocyamine  (cytosol_0)
   Genes: fig|1736363.4.peg.2841

3. ATP:acetate phosphotransferase, EC 2.7.2.1, 2.7.2.15
   ATP + Acetate <-> ADP + Acetylphosphate  (cytosol_0)
   Genes: fig|1736363.4.peg.1237 or fig|1736363.4.peg.2427

4. acetyl CoA phosphate acetyltransferase, EC 2.3.1.8
   Phosphate + Acetyl-CoA <-> CoA + Acetylphosphate  (cytosol_0)
   Genes: fig|1736363.4.peg.2426

5. acetyl phosphate sulfite S acetyltransferase acyl phosphate hydrolysing 2 oxoethyl forming, EC 2.3.3.15
   Phosphate + Sulfoacetaldehyde <-> Sulfite + Acetylphosphate  (cytosol_0)
   Genes: fig|1736363.4.peg.2499

Genes: fig|1736363.4.peg.4361, fig|1736363.4.peg.1237, fig|1736363.4.peg.2427, fig|1736363.4.peg.2841, fig|1736363.4.peg.2426, fig|1736363.4.peg.2499